SRR9222117.asm1 (Gibbons-Lab/2021_microbiome_course_data): Pantothenate and CoA biosynthesis
Organism: an organism or community that the file does not name
3 reactions and 1 gene.
The model file names no subsystems; reactions are grouped by the subsystem or pathway that their identifiers have in BiGG, VMH, KEGG or MetaCyc, so a group may be only a fragment of its pathway.

1. 2-dehydropantoate formaldehyde-lyase (3-methyl-2-oxobutanoate-forming), EC 2.1.2.11, 4.1.2.12
   2-Dehydropantoate <-> 3-Methyl-2-oxobutanoate + Formaldehyde  (cytosol)

2. ACPPD
   H2O + Holo[acp] -> Apo[acp] + 2 H+ + Pantetheine 4'-phosphate  (cytosol)
   Genes: k141_149_57

3. HACPS
   Apo[acp] + CoA -> Holo[acp] + Adenosine 3',5'-bisphosphate  (cytosol)